Vitamin A metabolism in Streptococcus agalactiae GB00097
Subsystem of AGORA2 Streptococcus agalactiae GB00097, a genome-scale metabolic model of Streptococcus agalactiae GB00097, version 2.01. It holds 4 reactions and 6 genes.

1. Retinol Dehydrogenase (All-Trans) (RDH1), EC 1.1.1.1, 1.1.1.105
   NAD+ + All-trans-Retinol <-> H+ + NADH + All-trans-Retinal  (cytosol)
   Genes: QOR44_RS07990 [WP_001200719.1] or SAG0310_RS112850 or SAG0310_RS112855

2. Retinol Isomerase (11-Cis) (RETI1), EC 5.2.1.7
   All-trans-Retinol <-> 11-cis-retinol  (cytosol)
   Genes: tpiA [WP_000087883.1]

3. Long-Chain-Alcohol O-Fatty-Acyltransferase (HMR_6671), EC 2.3.1.75, 2.3.1.76, 2.3.1.135
   Palmitoyl-CoA (n-C16:0CoA) + 11-cis-retinol <-> 11-Cis-Retinyl-Palmitate + CoA  (cytosol)
   Genes: WP_032456148.1 or SAG0310_RS118275

4. Acyl-CoA:retinol O-acyltransferase (RTNLAT)
   Acyl coenzyme A + All-trans-Retinol <-> Retinyl Ester + CoA + H+  (cytosol)
   Genes: WP_032456148.1 or SAG0310_RS118275

Genes: WP_032456148.1, SAG0310_RS118275, QOR44_RS07990, SAG0310_RS112850, SAG0310_RS112855, tpiA